No description (dengxiao01/model_contorl): Pyruvate metabolism
Organism: Mycobacterium tuberculosis variant bovis AF2122/97
4 reactions and 4 genes.
The model file names no subsystems; reactions are grouped by the subsystem or pathway that their identifiers have in BiGG, VMH, KEGG or MetaCyc, so a group may be only a fragment of its pathway.

1. mnxr102097, EC 1.1.1.38, 1.1.1.40, 4.1.1.112, 4.1.1.3, 4.1.1.32, 4.1.2.52, 4.1.3.16, 4.1.3.17, 4.1.3.39, 4.4.1.1
   CO2 + pyruvate <-> H(+) + oxaloacetate  (generic compartment 1)
   Genes: BQ2027_MB3883

2. mnxr190509, EC 1.2.1.10, 1.2.1.57
   NADH + acetyl-CoA + H(+) <-> CoA + acetaldehyde + NAD(+)  (generic compartment 1)
   Genes: hsaG;BQ2027_MB3565C

3. mnxr190571, EC 6.2.1.1, 6.2.1.17
   acetyl-CoA + diphosphate + AMP <-> acetate + ATP + CoA  (generic compartment 1)
   Genes: acsA;acs;BQ2027_MB3691

4. mnxr95269, EC 2.7.2.1, 2.7.2.15, 2.7.2.2
   acetate + ATP <-> acetyl phosphate + ADP  (generic compartment 1)
   Genes: ackA;BQ2027_MB0417

Genes: BQ2027_MB3883, hsaG;BQ2027_MB3565C, acsA;acs;BQ2027_MB3691, ackA;BQ2027_MB0417